# Cardiolipin Biosynthesis CL(22:6(4Z,7Z,10Z,13Z,16Z,19Z)/18:0/14:0/18:4(6Z,9Z,12Z,15Z)) (SMP0319577)

Organism: Mus musculus
Category: Metabolite Pathway / Metabolic

## Summary
Cardiolipin (CL) is an important component of the inner mitochondrial membrane where it constitutes about 20% of the total lipid composition. It is essential for the optimal function of numerous enzymes that are involved in mitochondrial energy metabolism (Wikipedia). Cardiolipin biosynthesis occurs mainly in the mitochondria, but there also exists an alternative synthesis route for CDP-diacylglycerol that takes place in the endoplasmic reticulum. This second route may supplement this pathway. All membrane-localized enzymes are coloured dark green in the image. First, dihydroxyacetone phosphate (or glycerone phosphate) from glycolysis is used by the cytosolic enzyme glycerol-3-phosphate dehydrogenase [NAD(+)] to synthesize sn-glycerol 3-phosphate. Second, the mitochondrial outer membrane enzyme glycerol-3-phosphate acyltransferase esterifies an acyl-group to the sn-1 position of sn-glycerol 3-phosphate to form 1-acyl-sn-glycerol 3-phosphate (lysophosphatidic acid or LPA). Third, the enzyme 1-acyl-sn-glycerol-3-phosphate acyltransferase converts LPA into phosphatidic acid (PA or 1,2-diacyl-sn-glycerol 3-phosphate) by esterifying an acyl-group to the sn-2 position of the glycerol backbone. PA is then transferred to the inner mitochondrial membrane to continue cardiolipin synthesis. Fourth, magnesium-dependent phosphatidate cytidylyltransferase catalyzes the conversion of PA into CDP-diacylglycerol. Fifth, CDP-diacylglycerol--glycerol-3-phosphate 3-phosphatidyltransferase synthesizes phosphatidylglycerophosphate (PGP). Sixth, phosphatidylglycerophosphatase and protein-tyrosine phosphatase dephosphorylates PGP to form phosphatidylglycerol (PG). Last, cardiolipin synthase catalyzes the synthesis of cardiolipin by transferring a phosphatidyl group from a second CDP-diacylglycerol to PG. It requires a divalent metal cation cofactor.

## References
PMID 3027100, PMID 3755721, PMID 3015943, PMID 1721057, PMID 16682971, PMID 16141072